One subsystem of AGORA2 Acinetobacter baumannii OIFC032, a genome-scale metabolic model of Acinetobacter baumannii OIFC032, version 2.01: 3 reactions and 4 genes.

1. D-Fructose 1-Phosphate D-Glyceraldehyde-3-Phosphate-Lyase, EC 4.1.2.13
   D-Fructose 1-phosphate <=> Dihydroxyacetone phosphate + D-Glyceraldehyde  (cytosol)
   Genes: ACIN5032_RS12260

2. Phosphomannomutase, EC 5.4.2.8
   D-Mannose 1-phosphate <=> D-Mannose 6-phosphate  (cytosol)
   Genes: ACIN5032_RS08535 or ACIN5032_RS21990

3. Mannose-6-Phosphate Isomerase, EC 5.3.1.8
   D-Mannose 6-phosphate <=> D-Fructose 6-phosphate  (cytosol)
   Genes: ACIN5032_RS08850

Genes: ACIN5032_RS12260, ACIN5032_RS08850, ACIN5032_RS08535, ACIN5032_RS21990

Subsystem: Fructose and mannose metabolism